One subsystem of L_lactis_310 (DriesClose/Validation-PaRMMoSaHN), a genome-scale metabolic model of an organism or community that the file does not name: 5 reactions and 5 genes.

- L-Serine -> Pyruvate + NH3 in the cytosol. L-serine ammonia-lyase (EC 4.3.1.19, 4.2.1.16), encoded by MAHDIM_04865 and MAHDIM_04870. KEGG R00220, R00223; MetaNetX MNXR104339.
- L-Threonine -> NH3 + 2-Oxobutyrate in the cytosol. L-threonine ammonia-lyase (2-oxobutanoate-forming) (EC 4.3.1.19, 4.2.1.16), encoded by MAHDIM_06910. KEGG R00996; MetaNetX MNXR104714.
- NAD + CoA + 3-Methyl-2-oxobutanoate -> CO2 + NADH + Isobutyryl-CoA in the cytosol. 3-methyl-2-oxobutanoate:NAD+ oxidoreductase (CoA-mehtylpropanoylating) (EC 1.2.1.25), encoded by MAHDIM_00660 and MAHDIM_00665. KEGG R01210; MetaNetX MNXR102173.
- NAD + CoA + 4MOP -> CO2 + NADH + Isovaleryl-CoA in the cytosol. 4-methyl-2-oxopentanoate:NAD+ oxidoreductase (CoA-mehtylpropanoylating) (EC 1.2.1.25), encoded by MAHDIM_00660 and MAHDIM_00665. KEGG R01651; MetaNetX MNXR102172.
- NAD + CoA + 3MOP -> CO2 + NADH + 2-Methylbutyryl-CoA in the cytosol. (S)-3-methyl-2-oxopentanoate:NAD+ 2-oxidoreductase (CoA-methylbutanoylating) (EC 1.2.1.25), encoded by MAHDIM_00660 and MAHDIM_00665. MetaNetX MNXR102174.

Subsystem: L-threonine degradation V